Fatty acid elongation in Paracoccus denitrificans
Subsystem of Paracoccus_seperateNitrification_completeMedia (Riemer1818/cattlelyst_models_2021), a genome-scale metabolic model of Paracoccus denitrificans. It holds 19 reactions and 17 genes.
The model file names no subsystems; reactions are grouped by the subsystem or pathway that their identifiers have in BiGG, VMH, KEGG or MetaCyc, so a group may be only a fragment of its pathway.

- NAD + (S)-3-Hydroxyhexadecanoyl-CoA <-> NADH + H+ + 3-Oxopalmitoyl-CoA in the cytosol_0. (S)-3-Hydroxyhexadecanoyl-CoA:NAD+ oxidoreductase (EC 1.1.1.211, 1.1.1.35), encoded by ((fig|266.10.peg.4599 or fig|266.10.peg.3712 or fig|266.10.peg.661 or fig|266.10.peg.2924 or fig|266.10.peg.3751 or fig|266.10.peg.1267) and fig|266.10.peg.3712) or fig|266.10.peg.1267 or fig|266.10.peg.3751 or fig|266.10.peg.661 or fig|266.10.peg.3712 or fig|266.10.peg.2924 or fig|266.10.peg.4599.
- Acetyl-CoA + Myristoyl-CoA <-> CoA + 3-Oxopalmitoyl-CoA in the cytosol_0. myristoyl-CoA:acetylCoA C-myristoyltransferase (EC 2.3.1.155, 2.3.1.16), encoded by fig|266.10.peg.3750 or fig|266.10.peg.1099 or fig|266.10.peg.4697 or fig|266.10.peg.3711.
- Acetyl-CoA + Hexanoyl-CoA <-> CoA + 3-Oxooctanoyl-CoA in the cytosol_0. Hexanoyl-CoA:acetyl-CoA C-acyltransferase (EC 2.3.1.16), encoded by fig|266.10.peg.1099 or fig|266.10.peg.3750 or fig|266.10.peg.3711 or fig|266.10.peg.4697.
- NAD + (S)-Hydroxyoctanoyl-CoA <-> NADH + H+ + 3-Oxooctanoyl-CoA in the cytosol_0. (S)-Hydroxyoctanoyl-CoA:NAD+ oxidoreductase (EC 1.1.1.211, 1.1.1.35), encoded by (fig|266.10.peg.3712 and (fig|266.10.peg.4599 or fig|266.10.peg.3751 or fig|266.10.peg.3712 or fig|266.10.peg.2924 or fig|266.10.peg.661 or fig|266.10.peg.1267)) or fig|266.10.peg.3712 or fig|266.10.peg.661 or fig|266.10.peg.2924 or fig|266.10.peg.3751 or fig|266.10.peg.4599 or fig|266.10.peg.1267.
- (S)-Hydroxydecanoyl-CoA <-> H2O + (2E)-Decenoyl-CoA in the cytosol_0. (S)-Hydroxydecanoyl-CoA hydro-lyase (EC 4.2.1.17, 4.2.1.74), encoded by fig|266.10.peg.255 or fig|266.10.peg.3361 or fig|266.10.peg.2053 or fig|266.10.peg.657 or fig|266.10.peg.2924 or fig|266.10.peg.2321 or fig|266.10.peg.3257.
- (S)-3-Hydroxydodecanoyl-CoA <-> H2O + (2E)-Dodecenoyl-CoA in the cytosol_0. (S)-3-Hydroxydodecanoyl-CoA hydro-lyase (EC 4.2.1.17, 4.2.1.74), encoded by fig|266.10.peg.255 or fig|266.10.peg.3361 or fig|266.10.peg.2053 or fig|266.10.peg.657 or fig|266.10.peg.2924 or fig|266.10.peg.2321 or fig|266.10.peg.3257.
- NAD + (S)-3-Hydroxytetradecanoyl-CoA <-> NADH + H+ + 3-Oxotetradecanoyl-CoA in the cytosol_0. (S)-3-Hydroxytetradecanoyl-CoA:NAD+ oxidoreductase (EC 1.1.1.211, 1.1.1.35), encoded by ((fig|266.10.peg.1267 or fig|266.10.peg.3751 or fig|266.10.peg.3712 or fig|266.10.peg.2924 or fig|266.10.peg.661 or fig|266.10.peg.4599) and fig|266.10.peg.3712) or fig|266.10.peg.1267 or fig|266.10.peg.3751 or fig|266.10.peg.2924 or fig|266.10.peg.3712 or fig|266.10.peg.661 or fig|266.10.peg.4599.
- Acetyl-CoA + Lauroyl-CoA <-> CoA + 3-Oxotetradecanoyl-CoA in the cytosol_0. Lauroyl-CoA:acetyl-CoA C-acyltransferase (EC 2.3.1.16), encoded by fig|266.10.peg.4697 or fig|266.10.peg.3711 or fig|266.10.peg.1099 or fig|266.10.peg.3750.
- (S)-3-Hydroxyhexadecanoyl-CoA <-> H2O + (2E)-Hexadecenoyl-CoA in the cytosol_0. (S)-3-Hydroxyhexadecanoyl-CoA hydro-lyase (EC 4.2.1.17, 4.2.1.74), encoded by fig|266.10.peg.2321 or fig|266.10.peg.2924 or fig|266.10.peg.3257 or fig|266.10.peg.3361 or fig|266.10.peg.255 or fig|266.10.peg.657 or fig|266.10.peg.2053.
- NAD + (S)-Hydroxydecanoyl-CoA <-> NADH + H+ + 3-Oxodecanoyl-CoA in the cytosol_0. (S)-Hydroxydecanoyl-CoA:NAD+ oxidoreductase (EC 1.1.1.211, 1.1.1.35), encoded by ((fig|266.10.peg.661 or fig|266.10.peg.3712 or fig|266.10.peg.2924 or fig|266.10.peg.3751 or fig|266.10.peg.4599 or fig|266.10.peg.1267) and fig|266.10.peg.3712) or fig|266.10.peg.4599 or fig|266.10.peg.3751 or fig|266.10.peg.2924 or fig|266.10.peg.3712 or fig|266.10.peg.661 or fig|266.10.peg.1267.
- Acetyl-CoA + Octanoyl-CoA <-> CoA + 3-Oxodecanoyl-CoA in the cytosol_0. Octanoyl-CoA:acetyl-CoA C-acyltransferase (EC 2.3.1.16), encoded by fig|266.10.peg.3750 or fig|266.10.peg.1099 or fig|266.10.peg.4697 or fig|266.10.peg.3711.
- (S)-Hydroxyoctanoyl-CoA <-> H2O + (2E)-Octenoyl-CoA in the cytosol_0. (S)-Hydroxyoctanoyl-CoA hydro-lyase (EC 4.2.1.17, 4.2.1.74), encoded by fig|266.10.peg.3257 or fig|266.10.peg.2321 or fig|266.10.peg.2924 or fig|266.10.peg.657 or fig|266.10.peg.2053 or fig|266.10.peg.3361 or fig|266.10.peg.255.
- Acetyl-CoA + Decanoyl-CoA <-> CoA + 3-Oxododecanoyl-CoA in the cytosol_0. Decanoyl-CoA:acetyl-CoA C-acyltransferase (EC 2.3.1.16), encoded by fig|266.10.peg.1099 or fig|266.10.peg.3750 or fig|266.10.peg.4697 or fig|266.10.peg.3711.
- NAD + (S)-3-Hydroxydodecanoyl-CoA <-> NADH + H+ + 3-Oxododecanoyl-CoA in the cytosol_0. (S)-3-Hydroxydodecanoyl-CoA:NAD+ oxidoreductase (EC 1.1.1.211, 1.1.1.35), encoded by (fig|266.10.peg.3712 and (fig|266.10.peg.1267 or fig|266.10.peg.3751 or fig|266.10.peg.661 or fig|266.10.peg.3712 or fig|266.10.peg.2924 or fig|266.10.peg.4599)) or fig|266.10.peg.1267 or fig|266.10.peg.4599 or fig|266.10.peg.2924 or fig|266.10.peg.3712 or fig|266.10.peg.661 or fig|266.10.peg.3751.
- NAD + (S)-3-Hydroxyacyl-CoA <-> NADH + H+ + 3-Oxoacyl-CoA in the cytosol_0. (3S)-3-Hydroxyacyl-CoA:NAD+ oxidoreductase (EC 1.1.1.-, 1.1.1.211, 1.1.1.35), encoded by fig|266.10.peg.1267 or fig|266.10.peg.4599 or fig|266.10.peg.3751 or fig|266.10.peg.3712 or fig|266.10.peg.661 or fig|266.10.peg.2924.
- NAD + (S)-Hydroxyhexanoyl-CoA <-> NADH + H+ + 3-Oxohexanoyl-CoA in the cytosol_0. (S)-Hydroxyhexanoyl-CoA:NAD+ oxidoreductase (EC 1.1.1.211, 1.1.1.35), encoded by (fig|266.10.peg.3712 and (fig|266.10.peg.3751 or fig|266.10.peg.661 or fig|266.10.peg.3712 or fig|266.10.peg.2924 or fig|266.10.peg.4599 or fig|266.10.peg.1267)) or fig|266.10.peg.1267 or fig|266.10.peg.3751 or fig|266.10.peg.2924 or fig|266.10.peg.3712 or fig|266.10.peg.661 or fig|266.10.peg.4599.
- Acetyl-CoA + Butyryl-CoA <-> CoA + 3-Oxohexanoyl-CoA in the cytosol_0. butanoyl CoA acetyl CoA C butanoyltransferase (EC 2.3.1.16, 2.3.1.9), encoded by fig|266.10.peg.4697 or fig|266.10.peg.3711 or fig|266.10.peg.1099 or fig|266.10.peg.3750 or fig|266.10.peg.1099 or fig|266.10.peg.3711 or fig|266.10.peg.3393.
- (S)-3-Hydroxytetradecanoyl-CoA <-> H2O + (2E)-Tetradecenoyl-CoA in the cytosol_0. (S)-3-Hydroxytetradecanoyl-CoA hydro-lyase (EC 4.2.1.17, 4.2.1.74), encoded by fig|266.10.peg.2321 or fig|266.10.peg.2924 or fig|266.10.peg.3257 or fig|266.10.peg.3361 or fig|266.10.peg.255 or fig|266.10.peg.657 or fig|266.10.peg.2053.
- (S)-Hydroxyhexanoyl-CoA -> H2O + (2E)-Hexenoyl-CoA in the cytosol_0. (S)-Hydroxyhexanoyl-CoA hydro-lyase (EC 4.2.1.-, 4.2.1.17, 4.2.1.74), encoded by unknown gene.